Aminosugars metabolism in Saccharomyces cerevisiae S288C
Subsystem of S. cerevisiae genome-scale model (Sophlechim/Modelagem-in-silico-de-plataformas-microbianas-em-escala-gen-mica), a genome-scale metabolic model of Saccharomyces cerevisiae S288C. It holds 4 reactions and 4 genes.

1. (DL)-glycerol-3-phosphatase 2, EC 3.1.3.-
   sn-glycerol 3-phosphate_C3H9O6P -> glycerol_C3H8O3 + phosphate_H3O4P  (cytosol)
   Genes: GPP2

2. (DL)-glycerol-3-phosphatase 1, EC 3.1.3.-
   sn-glycerol 3-phosphate_C3H9O6P -> glycerol_C3H8O3 + phosphate_H3O4P  (cytosol)
   Genes: GPP1

3. Chitin deacetylase 1, EC 3.5.1.41
   chitin -> acetate_C2H4O2 + chitosan  (cytosol)
   Genes: CDA1

4. Chitin deacetylase 2, EC 3.5.1.41
   chitin -> acetate_C2H4O2 + chitosan  (cytosol)
   Genes: CDA2

Genes: GPP2, GPP1, CDA1, CDA2